Cardiolipin Biosynthesis CL(11:0/i-13:0/i-15:0/18:0) (SMP0261819)

Organism: Mus musculus
Category: Metabolite Pathway / Metabolic

Summary:
Cardiolipin (CL) is an important component of the inner mitochondrial membrane where it constitutes about 20% of the total lipid composition. It is essential for the optimal function of numerous enzymes that are involved in mitochondrial energy metabolism (Wikipedia). Cardiolipin biosynthesis occurs mainly in the mitochondria, but there also exists an alternative synthesis route for CDP-diacylglycerol that takes place in the endoplasmic reticulum. This second route may supplement this pathway. All membrane-localized enzymes are coloured dark green in the image. First, dihydroxyacetone phosphate (or glycerone phosphate) from glycolysis is used by the cytosolic enzyme glycerol-3-phosphate dehydrogenase [NAD(+)] to synthesize sn-glycerol 3-phosphate. Second, the mitochondrial outer membrane enzyme glycerol-3-phosphate acyltransferase esterifies an acyl-group to the sn-1 position of sn-glycerol 3-phosphate to form 1-acyl-sn-glycerol 3-phosphate (lysophosphatidic acid or LPA). Third, the enzyme 1-acyl-sn-glycerol-3-phosphate acyltransferase converts LPA into phosphatidic acid (PA or 1,2-diacyl-sn-glycerol 3-phosphate) by esterifying an acyl-group to the sn-2 position of the glycerol backbone. PA is then transferred to the inner mitochondrial membrane to continue cardiolipin synthesis. Fourth, magnesium-dependent phosphatidate cytidylyltransferase catalyzes the conversion of PA into CDP-diacylglycerol. Fifth, CDP-diacylglycerol--glycerol-3-phosphate 3-phosphatidyltransferase synthesizes phosphatidylglycerophosphate (PGP). Sixth, phosphatidylglycerophosphatase and protein-tyrosine phosphatase dephosphorylates PGP to form phosphatidylglycerol (PG). Last, cardiolipin synthase catalyzes the synthesis of cardiolipin by transferring a phosphatidyl group from a second CDP-diacylglycerol to PG. It requires a divalent metal cation cofactor.

Reactions among these elements:
1. Dihydroxyacetone phosphate + NADH => Glycerol 3-phosphate + NAD; catalyst: Glycerol-3-phosphate dehydrogenase [NAD(+)], cytoplasmic (Gpd1)

Proteins:
Glycerol-3-phosphate dehydrogenase [NAD(+)], cytoplasmic (Gpd1, P13707); Glycerol-3-phosphate dehydrogenase [NAD(+)], cytoplasmic (Gpd1, Q5DTS5); 1-Acyl-sn-glycerol-3-phosphate acyltransferase epsilon (Agpat5, Q9D1E8); 1-acyl-sn-glycerol-3-phosphate acyltransferase epsilon (Agpat5, Q8CGN6); Phosphatidate cytidylyltransferase 2 (Cds2, Q99L43); Phosphatidate cytidylyltransferase 2 (Cds2, Q6NSU1); CDP-diacylglycerol--glycerol-3-phosphate 3-phosphatidyltransferase, mitochondrial (Pgs1, Q8BHF7); CDP-diacylglycerol--glycerol-3-phosphate 3-phosphatidyltransferase, mitochondrial (Pgs1, Q8R4R7); Phosphatidylglycerophosphatase and protein-tyrosine phosphatase 1 (Ptpmt1, Q66GT5); Phosphatidylglycerophosphatase and protein-tyrosine phosphatase 1 (Ptpmt1, Q9D622); Glycerol-3-phosphate acyltransferase; Cardiolipin synthase

Genes in the diagram:
Gpam, Crls1

Metabolites:
Coenzyme A; Cytidine monophosphate; Cytidine triphosphate; Dihydroxyacetone phosphate; Glycerol 3-phosphate; Hydrogen Ion; Isotridecanoyl-CoA; NAD; NADH; PG(16:0/16:0); Phosphate; Pyrophosphate; Undecanoyl-CoA; Water

References:
PMID 3027100, PMID 3755721, PMID 3015943, PMID 1721057, PMID 16682971, PMID 16141072